AGORA2 Brevibacillus brevis NBRC 100599: Heme synthesis
Organism: Brevibacillus brevis NBRC 100599
10 reactions and 13 genes.

- L-Glutamate 1-semialdehyde <=> 5-Amino-4-oxopentanoate in the cytosol. glutamate-1-semialdehyde aminotransferase (EC 5.4.3.8), encoded by g.1051.peg.957 or g.1051.peg.866.
- 2 5-Amino-4-oxopentanoate => 2 H2O + H+ + Porphobilinogen in the cytosol. Porphobilinogen Synthase (EC 4.2.1.24), encoded by g.1051.peg.157.
- H2O + 4 Porphobilinogen => Hydroxymethylbilane + 4 Ammonium in the cytosol. Hydroxymethylbilane Synthase (EC 2.5.1.61, 4.3.1.8), encoded by g.1051.peg.472.
- Hydroxymethylbilane => H2O + Uroporphyrinogen III in the cytosol. Uroporphyrinogen-Iii Synthase (EC 4.2.1.75), encoded by g.1051.peg.3345 or g.1051.peg.14.
- 4 H+ + Uroporphyrinogen III => 4 CO2 + Coproporphyrinogen III in the cytosol. Uroporphyrinogen Decarboxylase (Uroporphyrinogen Iii) (EC 4.1.1.37), encoded by g.1051.peg.71.
- Coproporphyrinogen III + 2 H+ + O2 => 2 CO2 + 2 H2O + Protoporphyrinogen IX in the cytosol. Coproporphyrinogen Oxidase (O2 Required) (EC 1.3.3.3), encoded by g.1051.peg.1715.
- 3 O2 + 2 Protoporphyrinogen IX => 6 H2O + 2 Protoporphyrin in the cytosol. protoporphyrin hydrolase (EC 1.3.3.4), encoded by g.1051.peg.325.
- Fe2+ + Protoporphyrin => 2 H+ + Protoheme in the cytosol. Ferrochelatase, Cytosol, encoded by g.1051.peg.5084 or g.1051.peg.906.
- Farnesyl diphosphate + H2O + Protoheme => Heme O + Diphosphate in the cytosol. Heme O synthase (EC 2.5.1.-), encoded by g.1051.peg.4946 or g.1051.peg.1217.
- UroporphyrinogenI + 4 H+ => 4 CO2 + Coproporphyrinogen I in the cytosol. uroporphyrinogen decarboxylase (uroporphyrinogen I) (EC 4.1.1.37), encoded by g.1051.peg.71.

Genes: g.1051.peg.1715, g.1051.peg.5084, g.1051.peg.906, g.1051.peg.957, g.1051.peg.866, g.1051.peg.4946, g.1051.peg.1217, g.1051.peg.472, g.1051.peg.157, g.1051.peg.325, g.1051.peg.3345, g.1051.peg.14, g.1051.peg.71